AGORA2 Bacteroides stercoris CC31F: Pentose phosphate pathway
Organism: Bacteroides stercoris CC31F
22 reactions and 34 genes.

reaction | equation | compartment | EC | gene rule | PMID
5DGLCNR: 5-dehydro-D-gluconate reductase | 5-Dehydro-D-gluconate + H+ + NADPH <-> D-gluconate + NADP+ | cytosol | 1.1.1.69 | WP_005655668.1 | -
DRBK: Deoxyribokinase | ATP + 2-deoxy-D-ribose -> 2-deoxy-D-ribose 5-phosphate(2-) + ADP + H+ | cytosol | 2.7.1.15 | HMPREF1181_RS02060 or HMPREF1181_RS00960 or HMPREF1181_RS11125 or WP_016660993.1 | -
DRPAr: 2-Deoxy-D-ribose-5-phosphate acetaldehyde-lyase | 2-deoxy-D-ribose 5-phosphate(2-) <-> Acetaldehyde + Glyceraldehyde 3-phosphate | cytosol | 4.1.2.4 | HMPREF1181_RS02080 | -
TALA: Transaldolase | Glyceraldehyde 3-phosphate + Sedoheptulose 7-phosphate <-> D-Erythrose 4-phosphate + D-Fructose 6-phosphate | cytosol | 2.2.1.2 | 1073351.3.1090_41.peg | -
FBA3: Sedoheptulose 1,7-bisphosphate D-glyceraldehyde-3-phosphate-lyase | Sedoheptulose 1,7-bisphosphate <-> Dihydroxyacetone phosphate + D-Erythrose 4-phosphate | cytosol | 4.1.2.13 | HMPREF1181_RS13240 or HMPREF1181_RS13015 | -
TKT2: Transketolase | D-Erythrose 4-phosphate + D-xylulose 5-phosphate(2-) <-> D-Fructose 6-phosphate + Glyceraldehyde 3-phosphate | cytosol | 2.2.1.1 | 1073351.3.898_42.peg | -
TDPGAT: D-xylulose-5-phosphate:thiamin diphosphate glycolaldehydetransferase | H+ + Thiamine diphosphate + D-xylulose 5-phosphate(2-) <-> alpha,beta-Dihydroxyethyl-ThDP + Glyceraldehyde 3-phosphate | cytosol | - | WP_016661904.1 or WP_005654487.1 | -
TKT1: Transketolase | alpha-D-Ribose 5-phosphate + D-xylulose 5-phosphate(2-) <-> Glyceraldehyde 3-phosphate + Sedoheptulose 7-phosphate | cytosol | 2.2.1.1 | 1073351.3.898_42.peg | -
PFK_3: ATPSedoheptulose 7-phosphate 1-phosphotransferase | ATP + Sedoheptulose 7-phosphate -> ADP + H+ + Sedoheptulose 1,7-bisphosphate | cytosol | 2.7.1.11 | WP_005657182.1 or HMPREF1181_RS08275 or WP_005655933.1 or HMPREF1181_RS12995 or HMPREF1181_RS02415 | -
r0570: 2-Deoxy-D-Ribose 1-Phosphate 1, 5-Phosphomutase Ec:5.4.2.7 | 2-Deoxy-D-ribose 1-phosphate <-> 2-deoxy-D-ribose 5-phosphate(2-) | cytosol | 5.4.2.7 | HMPREF1181_RS13820 or WP_016662528.1 | -
EDA: 2-dehydro-3-deoxy-phosphogluconate aldolase | 2-Dehydro-3-deoxy-D-gluconate 6-phosphate -> Glyceraldehyde 3-phosphate + Pyruvate | cytosol | 4.1.2.14 | - | -
G6PBDH: beta-D-Glucose-6-phosphateNADP+ 1-oxoreductase | beta-D-glucose 6-phosphate + NADP+ <-> 6-phospho-D-glucono-1,5-lactone + H+ + NADPH | cytosol | 1.1.1.49 | 1073351.3.2606_46.peg | -
PGL: 6-Phosphogluconolactonase | 6-phospho-D-glucono-1,5-lactone + H2O -> 6-Phospho-D-gluconate + H+ | cytosol | 3.1.1.31 | 1073351.3.2605_31.peg | -
GND: Phosphogluconate Dehydrogenase | 6-Phospho-D-gluconate + NADP+ -> CO2 + NADPH + D-ribulose 5-phosphate(2-) | cytosol | 1.1.1.351, 1.1.1.44 | 1073351.3.2607_18.peg | -
RPE: Ribulose 5-Phosphate 3-Epimerase | D-ribulose 5-phosphate(2-) <-> D-xylulose 5-phosphate(2-) | cytosol | 5.1.3.1 | (HMPREF1181_RS06505 or WP_016661561.1) or (HMPREF1181_RS14380 or WP_005654157.1) | -
RPI: Ribose-5-Phosphate Isomerase | alpha-D-Ribose 5-phosphate <-> D-ribulose 5-phosphate(2-) | cytosol | 5.3.1.6 | 1073351.3.899_40.peg | -
G6PDH2: glucose 6-phosphate dehydrogenase | D-Glucose 6-phosphate + NADP+ -> 6-phospho-D-glucono-1,5-lactone + H+ + NADPH | cytosol | - | 1073351.3.2606_46.peg | -
HMR_9800: ATP:Sedoheptulose 1-Phosphotransferase | Sedoheptulose + ATP <-> Sedoheptulose 1-phosphate + ADP + H+ | cytosol | 2.7.1.3 | WP_005657838.1 or WP_016661475.1 | -
PPM: Phosphopentomutase | alpha-D-Ribose 1-phosphate <-> alpha-D-Ribose 5-phosphate | cytosol | 5.4.2.-, 5.4.2.2, 5.4.2.7 | (HMPREF1181_RS08580 or WP_034535981.1) or (WP_016662528.1 or HMPREF1181_RS13820) | -
PRPPS: Phosphoribosylpyrophosphate Synthetase | ATP + alpha-D-Ribose 5-phosphate <-> AMP + H+ + 5-Phospho-alpha-D-ribose 1-diphosphate | cytosol | 2.7.6.1 | WP_005654019.1 or HMPREF1181_RS14830 | -
RBK: Ribokinase | ATP + D-ribose -> ADP + H+ + alpha-D-Ribose 5-phosphate | cytosol | 2.7.1.15 | HMPREF1181_RS00960 or HMPREF1181_RS02060 or WP_016660993.1 or HMPREF1181_RS11125 | -
XYLK: Xylulokinase | ATP + D-xylulose -> ADP + H+ + D-xylulose 5-phosphate(2-) | cytosol | 2.7.1.17 | HMPREF1181_RS14650 | -